Amino sugar and nucleotide sugar metabolism - Lysinibacillus sp. 2017
KEGG pathway lyz00520
Organism: Lysinibacillus sp. 2017 (Prokaryotes > Bacteria > Bacilli > Lysinibacillus)
Projected from a reference pathway through KEGG orthologs, so not all of it need apply to this organism.
Class: Metabolism > Glycan biosynthesis and metabolism

UDP-MurNAc biosynthesis, Fru-6P => UDP-MurNAc (module M00995, complete in this genome):
1) D-Fructose 6-phosphate => D-Glucosamine 6-phosphate. L-Glutamine + D-Fructose 6-phosphate <=> L-Glutamate + D-Glucosamine 6-phosphate (R00768, EC 2.6.1.16). Catalysed by glutamine---fructose-6-phosphate transaminase (isomerizing): glmS (DCE79_17560).
2) D-Glucosamine 6-phosphate <=> alpha-D-Glucosamine 1-phosphate. alpha-D-Glucosamine 1-phosphate <=> D-Glucosamine 6-phosphate (R02060, EC 5.4.2.10). Catalysed by phosphoglucosamine mutase: DCE79_17570.
3) alpha-D-Glucosamine 1-phosphate => N-Acetyl-alpha-D-glucosamine 1-phosphate. Acetyl-CoA + alpha-D-Glucosamine 1-phosphate <=> CoA + N-Acetyl-alpha-D-glucosamine 1-phosphate (R05332, EC 2.3.1.157). Catalysed by bifunctional UDP-N-acetylglucosamine pyrophosphorylase / glucosamine-1-phosphate N-acetyltransferase: glmU (DCE79_00325).
4) N-Acetyl-alpha-D-glucosamine 1-phosphate => UDP-N-acetyl-alpha-D-glucosamine. UTP + N-Acetyl-alpha-D-glucosamine 1-phosphate <=> Diphosphate + UDP-N-acetyl-alpha-D-glucosamine (R00416, EC 2.7.7.23). Catalysed by bifunctional UDP-N-acetylglucosamine pyrophosphorylase / glucosamine-1-phosphate N-acetyltransferase: glmU.
5) UDP-N-acetyl-alpha-D-glucosamine => UDP-N-acetyl-3-(1-carboxyvinyl)-D-glucosamine. Phosphoenolpyruvate + UDP-N-acetyl-alpha-D-glucosamine <=> UDP-N-acetyl-3-(1-carboxyvinyl)-D-glucosamine + Orthophosphate (R00660, EC 2.5.1.7). Catalysed by UDP-N-acetylglucosamine 1-carboxyvinyltransferase: DCE79_02285, murA (DCE79_02425).
6) UDP-N-acetyl-3-(1-carboxyvinyl)-D-glucosamine => UDP-N-acetylmuramate. UDP-N-acetylmuramate + NAD+ <=> UDP-N-acetyl-3-(1-carboxyvinyl)-D-glucosamine + NADH + H+ (R03191, EC 1.3.1.98). Catalysed by UDP-N-acetylmuramate dehydrogenase: murB (DCE79_17070). Alternatively: UDP-N-acetylmuramate + NADP+ <=> UDP-N-acetyl-3-(1-carboxyvinyl)-D-glucosamine + NADPH + H+ (R03192, EC 1.3.1.98). Catalysed by UDP-N-acetylmuramate dehydrogenase: murB.

Further reactions:
* alpha-D-Glucose 6-phosphate <=> D-Glucose 1-phosphate. D-Glucose 1-phosphate <=> alpha-D-Glucose 6-phosphate (R00959, EC 5.4.2.2). Catalysed by phosphoglucomutase: DCE79_02965.
* UDP-glucose <=> UDP-alpha-D-galactose (R00291, EC 5.1.3.2). Catalysed by UDP-glucose 4-epimerase: DCE79_09540, galE (DCE79_04785).
* D-Glucosamine 6-phosphate => D-Fructose 6-phosphate. D-Glucosamine 6-phosphate + H2O <=> D-Fructose 6-phosphate + Ammonia (R00765, EC 3.5.99.6). Catalysed by glucosamine-6-phosphate deaminase: nagB (DCE79_15610).
* UDP-N-acetyl-alpha-D-glucosamine <=> UDP-N-acetyl-D-mannosamine (R00420, EC 5.1.3.14). Catalysed by UDP-N-acetylglucosamine 2-epimerase (non-hydrolysing): DCE79_02370.
* Chitobiose => N-Acetyl-D-glucosamine. Chitobiose + H2O <=> 2 N-Acetyl-D-glucosamine (R00022, EC 3.2.1.52). Catalysed by beta-N-acetylhexosaminidase: DCE79_12815.
* alpha-D-Glucose 6-phosphate <=> beta-D-Fructose 6-phosphate (R02740, EC 5.3.1.9). Catalysed by glucose-6-phosphate isomerase: DCE79_04890.
* alpha-D-Glucose 6-phosphate <=> D-Fructose 6-phosphate (R13199, EC 5.3.1.9). Catalysed by glucose-6-phosphate isomerase: DCE79_04890.
* 1,4-beta-D-Xylan => D-Xylose. D-Xylose + 1,4-beta-D-Xylan <=> 1,4-beta-D-Xylan + H2O (R01433, EC 3.2.1.37). Catalysed by xylan 1,4-beta-xylosidase: DCE79_10550.
* D-Fructose => D-Fructose 6-phosphate. ATP + D-Fructose <=> ADP + D-Fructose 6-phosphate (R00760, EC 2.7.1.4). Catalysed by fructokinase: DCE79_01245, DCE79_00585.

Other genes on the map:
* DCE79_04805: UDP-glucose 4-epimerase [K15894; EC 4.2.1.115]
* DCE79_08205: UDP-glucose 4-epimerase [K15894; EC 4.2.1.115]
* neuC (DCE79_02890): UDP-N-acetylglucosamine 2-epimerase (hydrolyzing) [K18429; EC 3.2.1.184]
* DCE79_02920: acylneuraminate cytidylyltransferase [K18431; EC 2.7.7.82]
* DCE79_02885: LegC family aminotransferase [K13010; EC 2.6.1.102]

Modules complete in this genome:
* UDP-GlcNAc biosynthesis, prokaryotes, Fru-6P => UDP-GlcNAc (M00909)
* UDP-MurNAc biosynthesis, Fru-6P => UDP-MurNAc (M00995)
